Pathway: Terpenoid backbone biosynthesis - Helicobacter pylori UM298
KEGG pathway hem00900
Organism: Helicobacter pylori UM298 (Prokaryotes > Bacteria > Campylobacterota > Helicobacter)
Genes are placed on KEGG's reference pathway by orthology. The organism may not use every step.
Class: Metabolism > Metabolism of terpenoids and polyketides

Terpenoids, also known as isoprenoids, are a large class of natural products consisting of isoprene (C5) units. There are two biosynthetic pathways, the mevalonate pathway and the non-mevalonate pathway or the MEP/DOXP pathway, for the terpenoid building blocks: isopentenyl diphosphate (IPP) and dimethylallyl diphosphate (DMAPP). The action of prenyltransferases then generates higher-order building blocks: geranyl diphosphate (GPP), farsenyl diphosphate (FPP), and geranylgeranyl diphosphate (GGPP), which are the precursors of monoterpenoids (C10), sesquiterpenoids (C15), and diterpenoids (C20), respectively. Condensation of these building blocks gives rise to the precursors of sterols (C30) and carotenoids (C40). The MEP/DOXP pathway is absent in higher animals and fungi, but in green plants the MEP/DOXP and mevalonate pathways co-exist in separate cellular compartments. The MEP/DOXP pathway, operating in the plastids, is responsible for the formation of essential oil monoterpenes and linalyl acetate, some sesquiterpenes, diterpenes, and carotenoids and phytol. The mevalonate pathway, operating in the cytosol, gives rise to triterpenes, sterols, and most sesquiterpenes.

## C5 isoprenoid biosynthesis, non-mevalonate pathway (module M00096, partly present)
1. D-Glyceraldehyde 3-phosphate + Pyruvate <=> 1-Deoxy-D-xylulose 5-phosphate. Pyruvate + D-Glyceraldehyde 3-phosphate <=> 1-Deoxy-D-xylulose 5-phosphate + CO2 (R05636, EC 2.2.1.7). Catalysed by 1-deoxy-D-xylulose-5-phosphate synthase: K748_02315.
2. 1-Deoxy-D-xylulose 5-phosphate => 2-C-Methyl-D-erythritol 4-phosphate. 2-C-Methyl-D-erythritol 4-phosphate + NADP+ <=> 1-Deoxy-D-xylulose 5-phosphate + NADPH + H+ (R05688, EC 1.1.1.267). Catalysed by 1-deoxy-D-xylulose-5-phosphate reductoisomerase: K748_03015.
3. 2-C-Methyl-D-erythritol 4-phosphate => 4-(Cytidine 5'-diphospho)-2-C-methyl-D-erythritol. 2-C-Methyl-D-erythritol 4-phosphate + CTP <=> 4-(Cytidine 5'-diphospho)-2-C-methyl-D-erythritol + Diphosphate (R05633, EC 2.7.7.60). Catalysed by 2-C-methyl-D-erythritol 4-phosphate cytidylyltransferase / 2-C-methyl-D-erythritol 2,4-cyclodiphosphate synthase: K748_01905.
4. 4-(Cytidine 5'-diphospho)-2-C-methyl-D-erythritol => 2-Phospho-4-(cytidine 5'-diphospho)-2-C-methyl-D-erythritol. 4-(Cytidine 5'-diphospho)-2-C-methyl-D-erythritol + ATP <=> 2-Phospho-4-(cytidine 5'-diphospho)-2-C-methyl-D-erythritol + ADP (R05634, EC 2.7.1.148). Catalysed by 4-diphosphocytidyl-2-C-methyl-D-erythritol kinase: K748_05130.
5. 2-Phospho-4-(cytidine 5'-diphospho)-2-C-methyl-D-erythritol => 2-C-Methyl-D-erythritol 2,4-cyclodiphosphate. 2-Phospho-4-(cytidine 5'-diphospho)-2-C-methyl-D-erythritol <=> 2-C-Methyl-D-erythritol 2,4-cyclodiphosphate + CMP (R05637, EC 4.6.1.12). Catalysed by 2-C-methyl-D-erythritol 4-phosphate cytidylyltransferase / 2-C-methyl-D-erythritol 2,4-cyclodiphosphate synthase: K748_01905.
6. 2-C-Methyl-D-erythritol 2,4-cyclodiphosphate => 1-Hydroxy-2-methyl-2-butenyl 4-diphosphate. 2-C-Methyl-D-erythritol 2,4-cyclodiphosphate + 2 Reduced ferredoxin <=> 1-Hydroxy-2-methyl-2-butenyl 4-diphosphate + H2O + 2 Oxidized ferredoxin (R08689, EC 1.17.7.1). Catalysed by (E)-4-hydroxy-3-methylbut-2-enyl-diphosphate synthase: K748_00335. Alternatively: 1-Hydroxy-2-methyl-2-butenyl 4-diphosphate + H2O + Oxidized flavodoxin <=> 2-C-Methyl-D-erythritol 2,4-cyclodiphosphate + Reduced flavodoxin (R10859, EC 1.17.7.3). Catalysed by (E)-4-hydroxy-3-methylbut-2-enyl-diphosphate synthase: K748_00335.
7. 1-Hydroxy-2-methyl-2-butenyl 4-diphosphate => Isopentenyl diphosphate. 1-Hydroxy-2-methyl-2-butenyl 4-diphosphate + 2 Reduced ferredoxin + 2 H+ <=> Isopentenyl diphosphate + 2 Oxidized ferredoxin + H2O (R05884, EC 1.17.7.4). Catalysed by 4-hydroxy-3-methylbut-2-en-1-yl diphosphate reductase: K748_07025.
8. Isopentenyl diphosphate <=> Dimethylallyl diphosphate. Reaction R01123. No gene is listed for this step.

## C10-C20 isoprenoid biosynthesis, bacteria (module M00364, partly present)
1. Dimethylallyl diphosphate + Isopentenyl diphosphate => Geranyl diphosphate. Dimethylallyl diphosphate + Isopentenyl diphosphate <=> Diphosphate + Geranyl diphosphate (R01658, EC 2.5.1.1). Catalysed by farnesyl diphosphate synthase: K748_07525.
2. Geranyl diphosphate + Isopentenyl diphosphate => trans,trans-Farnesyl diphosphate. Geranyl diphosphate + Isopentenyl diphosphate <=> Diphosphate + trans,trans-Farnesyl diphosphate (R02003, EC 2.5.1.10). Catalysed by farnesyl diphosphate synthase: K748_07525.
3. trans,trans-Farnesyl diphosphate + Isopentenyl diphosphate => Geranylgeranyl diphosphate. Reaction R02061. No gene is listed for this step.

## Further reactions
- Acetyl-CoA <=> Acetoacetyl-CoA. 2 Acetyl-CoA <=> CoA + Acetoacetyl-CoA (R00238, EC 2.3.1.9). Catalysed by acetyl-CoA C-acetyltransferase: K748_00640.
- trans-Anhydromevalonate 5-phosphate => Isopentenyl phosphate. trans-Anhydromevalonate 5-phosphate <=> Isopentenyl phosphate + CO2 (R12895, EC 4.1.1.126). Catalysed by flavin prenyltransferase: K748_04950.
- 1-Hydroxy-2-methyl-2-butenyl 4-diphosphate => Dimethylallyl diphosphate. Dimethylallyl diphosphate + 2 Oxidized ferredoxin + H2O <=> 1-Hydroxy-2-methyl-2-butenyl 4-diphosphate + 2 Reduced ferredoxin + 2 H+ (R08210, EC 1.17.7.4). Catalysed by 4-hydroxy-3-methylbut-2-en-1-yl diphosphate reductase: K748_07025.
- trans,trans-Farnesyl diphosphate => di-trans,poly-cis-Undecaprenyl diphosphate. trans,trans-Farnesyl diphosphate + 8 Isopentenyl diphosphate <=> di-trans,poly-cis-Undecaprenyl diphosphate + 8 Diphosphate (R06447, EC 2.5.1.31). Catalysed by undecaprenyl diphosphate synthase: K748_06105.
- trans,trans-Farnesyl diphosphate => all-trans-Octaprenyl diphosphate. trans,trans-Farnesyl diphosphate + 5 Isopentenyl diphosphate <=> all-trans-Octaprenyl diphosphate + 5 Diphosphate (R09248, EC 2.5.1.90). Catalysed by octaprenyl-diphosphate synthase: K748_02875.
